AGORA2 Blautia torques ERR1022479: Fatty acid oxidation
Organism: Blautia torques ERR1022479
9 reactions and 8 genes.

1. acetyl-CoA C-acyltransferase (butanoyl-CoA) (r) (ACACT2r), EC 2.3.1.16
   Acetyl-CoA + Butanoyl-CoA <=> 3-Oxohexanoyl-CoA + CoA  (cytosol)
   Genes: ERR1022479.contigs.RAST.CDS.2305 or ERR1022479.contigs.RAST.CDS.2305
   MetaNetX MNXR343

2. acetyl-CoA C-acyltransferase (hexanoyl-CoA) (r) (ACACT3r), EC 2.3.1.16
   Acetyl-CoA + Hexanoyl-CoA (n-C6:0CoA) <=> 3-Oxooctanoyl-CoA + CoA  (cytosol)
   Genes: ERR1022479.contigs.RAST.CDS.2305
   MetaNetX MNXR344

3. acetyl-CoA C-acyltransferase (octanoyl-CoA) (r) (ACACT4r), EC 2.3.1.16
   Acetyl-CoA + Octanoyl-CoA (n-C8:0CoA) <=> 3-Oxodecanoyl-CoA + CoA  (cytosol)
   Genes: ERR1022479.contigs.RAST.CDS.2305
   MetaNetX MNXR345

4. acetyl-CoA C-acyltransferase (decanoyl-CoA) (r) (ACACT5r), EC 2.3.1.16
   Acetyl-CoA + Decanoyl-CoA (n-C10:0CoA) <=> 3-Oxododecanoyl-CoA + CoA  (cytosol)
   Genes: ERR1022479.contigs.RAST.CDS.2305
   MetaNetX MNXR346

5. acetyl-CoA C-acyltransferase (dodecanoyl-CoA) (r) (ACACT6r), EC 2.3.1.16
   Acetyl-CoA + Dodecanoyl-CoA (n-C12:0CoA) <=> 3-Oxotetradecanoyl-CoA + CoA  (cytosol)
   Genes: ERR1022479.contigs.RAST.CDS.2305
   MetaNetX MNXR347

6. acetyl-CoA C-acyltransferase (tetradecanoyl-CoA) (r) (ACACT7r), EC 2.3.1.16
   Acetyl-CoA + Tetradecanoyl-CoA (n-C14:0CoA) <=> 3-oxopalmitoyl-CoA(4-) + CoA  (cytosol)
   Genes: ERR1022479.contigs.RAST.CDS.2305
   MetaNetX MNXR348

7. Acetyl Coenzyme A Carboxylase (ACCOAC), EC 6.4.1.2
   Acetyl-CoA + ATP + Bicarbonate => ADP + H+ + Malonyl-CoA + phosphate  (cytosol)
   Genes: ERR1022479.contigs.RAST.CDS.1577
   Rhea 11311; KEGG R00742; MetaNetX MNXR95219

8. Malonyl Coenzyme A-Acp Transacylase (MCOATA), EC 2.3.1.85
   acyl carrier protein + Malonyl-CoA <=> CoA + Malonyl-[acyl-carrier protein]  (cytosol)
   Genes: ERR1022479.contigs.RAST.CDS.5028 or ERR1022479.contigs.RAST.CDS.4090
   MetaNetX MNXR35619

9. Acetyl Coenzyme A Acp Transacylase (ACOATA), EC 2.3.1.38
   acyl carrier protein + Acetyl-CoA <=> Acetyl-ACP + CoA  (cytosol)
   Genes: (ERR1022479.contigs.RAST.CDS.5025 or ERR1022479.contigs.RAST.CDS.4084) and (ERR1022479.contigs.RAST.CDS.4088 or ERR1022479.contigs.RAST.CDS.5030)
   MetaNetX MNXR35617